One subsystem of YT_bin_21_pep (JianfengLiu1/Biohydrogen_GEMs_iMeta), a genome-scale metabolic model of an organism or community that the file does not name: 4 reactions and 4 genes.
The model file names no subsystems; reactions are grouped by the subsystem or pathway that their identifiers have in BiGG, VMH, KEGG or MetaCyc, so a group may be only a fragment of its pathway.

1. Acetyl CoA C acyltransferase  decanoyl CoA, EC 2.3.1.16
   Acetyl-CoA + Decanoyl CoA <=> 3-Oxododecanoyl-CoA + CoA  (cytosol)

2. Acyl CoA dehydrogenase  decanoyl CoA, EC 1.3.99.3
   Decanoyl CoA + NAD+ <=> Trans-Dec-2-enoyl-CoA + H+ + NADH  (cytosol)
   Genes: YT_bin_21_GM000907

3. Acyl-CoA dehydrogenase (hexadecanoyl-CoA)
   NAD+ + Palmitoyl-CoA (n-C16:0CoA) <=> H+ + Trans-Hexadec-2-enoyl-CoA + NADH  (cytosol)
   Genes: YT_bin_21_GM000907

4. B-ketoacyl synthetase (n-C14:0), EC 2.3.1.41
   Acetyl-CoA + 17 H+ + 6 Malonyl CoA + 12 NADPH => 6 CO2 + 7 CoA + 5 H2O + 12 NADP+ + Tetradecanoate (n-C14:0)  (cytosol)
   Genes: YT_bin_21_GM001175 and YT_bin_21_GM001177 and YT_bin_21_GM001178

Genes: YT_bin_21_GM000907, YT_bin_21_GM001175, YT_bin_21_GM001177, YT_bin_21_GM001178

Subsystem: Lipids